Organism: Mus musculus
Category: Metabolic

Summary
A triglyceride (TG, triacylglycerol, TAG, or triacylglyceride) is an ester derived from glycerol and three fatty acids. Triglycerides are the main constituents of body fat in humans and other animals, as well as vegetable fat. They are also present in the blood to enable the bidirectional transference of adipose fat and blood glucose from the liver, and are a major component of human skin oils (Wikipedia). De novo biosynthesis of triglycerides is also known as the phosphatidic acid pathway, and it is mainly associated with the liver and adipose tissue. All membrane-localized enzymes are coloured dark green in the image. First, dihydroxyacetone phosphate (or glycerone phosphate) from glycolysis is used by the cytosolic enzyme glycerol-3-phosphate dehydrogenase [NAD(+)] to synthesize sn-glycerol 3-phosphate. Second, the mitochondrial outer membrane enzyme glycerol-3-phosphate acyltransferase esterifies an acyl-group to the sn-1 position of sn-glycerol 3-phosphate to form 1-acyl-sn-glycerol 3-phosphate (lysophosphatidic acid or LPA). The next three steps are localized to the endoplasmic reticulum membrane. The enzyme 1-acyl-sn-glycerol-3-phosphate acyltransferase converts LPA into phosphatidic acid (1,2-diacyl-sn-glycerol 3-phosphate) by esterifying an acyl-group to the sn-2 position of the glycerol backbone. Next, magnesium-dependent phosphatidate phosphatase catalyzes the conversion of phosphatidic acid into diacylglycerol. Last, the enzyme diacylglycerol O-acyltransferase synthesizes triacylglycerol from diacylglycerol and a fatty acyl-CoA.

Proteins
Diacylglycerol O-acyltransferase 1 (Dgat1, Q9Z2A7); Glycerol-3-phosphate acyltransferase 1, mitochondrial (Gpam, Q61586); Phosphatidate phosphatase LPIN1 (Lpin1, Q91ZP3); 1-acyl-sn-glycerol-3-phosphate acyltransferase beta (Agpat2, Q8K3K7); Glycerol-3-phosphate dehydrogenase [NAD(+)], cytoplasmic (Gpd1, P13707)

Metabolites
Anteisoheneicosanoyl-CoA; Coenzyme A; DG(a-21:0/17:0/0:0); Dihydroxyacetone phosphate; Glycerol 3-phosphate; Heptadecanoyl-CoA; Hydrogen Ion; LPA(a-21:0/0:0); NAD; NADH; PA(a-21:0/17:0); Phosphate; TG(a-21:0/17:0/17:0); Water

Steps
1. NADH + Dihydroxyacetone phosphate + Hydrogen Ion => NAD + Glycerol 3-phosphate; enzyme: Glycerol-3-phosphate dehydrogenase [NAD(+)], cytoplasmic (Gpd1)
2. Anteisoheneicosanoyl-CoA + Glycerol 3-phosphate => Coenzyme A + LPA(a-21:0/0:0); enzyme: Glycerol-3-phosphate acyltransferase 1, mitochondrial (Gpam)
3. Transport: LPA(a-21:0/0:0) [Mitochondrial Outer Membrane] => LPA(a-21:0/0:0) [Endoplasmic Reticulum Membrane]
4. Heptadecanoyl-CoA + LPA(a-21:0/0:0) => Coenzyme A + PA(a-21:0/17:0); enzyme: 1-acyl-sn-glycerol-3-phosphate acyltransferase beta (Agpat2)
5. Water + PA(a-21:0/17:0) => DG(a-21:0/17:0/0:0) + Phosphate; enzyme: Phosphatidate phosphatase LPIN1 (Lpin1)
6. Heptadecanoyl-CoA + DG(a-21:0/17:0/0:0) => Coenzyme A + TG(a-21:0/17:0/17:0); enzyme: Diacylglycerol O-acyltransferase 1 (Dgat1)

Linked pathways
Glycolysis via Dihydroxyacetone phosphate

Pathway: De Novo Triacylglycerol Biosynthesis TG(a-21:0/17:0/17:0) (SMP0103160, PW104200)